AGORA2 Paenibacillus sp ICGEB2008: Alanine and aspartate metabolism
Organism: Paenibacillus sp ICGEB2008
10 reactions and 24 genes.
Reactions are grouped by the subsystem they have in other AGORA2 strains.

- L-alanine + H2O + NAD+ <-> H+ + NADH + Ammonium + Pyruvate in the cytoplasm. Alanine dehydrogenase (EC 1.4.1.1), encoded by Paenibacillus_sp_ICGEB2008__.RAST.CDS.1328.
- L-alanine <-> D-alanine in the cytoplasm. Alanine Racemase (EC 5.1.1.1), encoded by Paenibacillus_sp_ICGEB2008__.RAST.CDS.1579.
- 2 D-alanine + ATP -> ADP + D-Alanyl-D-alanine + H+ + phosphate in the cytoplasm. D-alanine--D-alanine ligase (EC 6.3.2.4), no gene assigned.
- D-alanine + FAD + H2O -> FADH2 + Ammonium + Pyruvate in the cytoplasm. D-Amino acid dehydrogenase (EC 1.4.99.1), encoded by Paenibacillus_sp_ICGEB2008__.RAST.CDS.2315.
- N(omega)-(L-Arginino)succinate <-> L-arginine + Fumarate in the cytoplasm. Argininosuccinate Lyase (EC 4.3.2.1), encoded by Paenibacillus_sp_ICGEB2008__.RAST.CDS.2474.
- L-aspartate + ATP + L-citrulline -> AMP + N(omega)-(L-Arginino)succinate + H+ + Diphosphate in the cytoplasm. Argininosuccinate Synthase (EC 6.3.4.5), encoded by Paenibacillus_sp_ICGEB2008__.RAST.CDS.2475.
- L-aspartate + ATP + L-glutamine + H2O -> AMP + L-asparagine + L-glutamate + H+ + Diphosphate in the cytoplasm. Asparagine Synthase (Glutamine-Hydrolysing) (EC 6.3.5.4), encoded by Paenibacillus_sp_ICGEB2008__.RAST.CDS.3119 or Paenibacillus_sp_ICGEB2008__.RAST.CDS.1508 or Paenibacillus_sp_ICGEB2008__.RAST.CDS.3118.
- L-asparagine + H2O -> L-aspartate + Ammonium in the cytoplasm. L-Asparagine Amidohydrolase / Cyanoamino Acid Metabolism / Nitrogen Metabolism Ec:3.5.1.1 Ec:3.5.1.38, encoded by Paenibacillus_sp_ICGEB2008__.RAST.CDS.1052.
- L-aspartate -> Fumarate + Ammonium in the cytoplasm. L-aspartase (EC 4.3.1.1), encoded by Paenibacillus_sp_ICGEB2008__.RAST.CDS.3412 or Paenibacillus_sp_ICGEB2008__.RAST.CDS.4629.
- 2-Oxoglutarate + L-aspartate <-> L-glutamate + Oxaloacetate in the cytoplasm. Aspartate Transaminase (EC 2.6.1.1), encoded by Paenibacillus_sp_ICGEB2008__.RAST.CDS.1767 or Paenibacillus_sp_ICGEB2008__.RAST.CDS.4518 or Paenibacillus_sp_ICGEB2008__.RAST.CDS.277 or Paenibacillus_sp_ICGEB2008__.RAST.CDS.1441 or Paenibacillus_sp_ICGEB2008__.RAST.CDS.409 or Paenibacillus_sp_ICGEB2008__.RAST.CDS.2260 or Paenibacillus_sp_ICGEB2008__.RAST.CDS.1803 or Paenibacillus_sp_ICGEB2008__.RAST.CDS.2259 or Paenibacillus_sp_ICGEB2008__.RAST.CDS.4519 or Paenibacillus_sp_ICGEB2008__.RAST.CDS.2090 or Paenibacillus_sp_ICGEB2008__.RAST.CDS.2900 or Paenibacillus_sp_ICGEB2008__.RAST.CDS.1638 or Paenibacillus_sp_ICGEB2008__.RAST.CDS.2168.